Cardiolipin Biosynthesis CL(12:0/14:1(11Z)/20:0/26:1(11Z)) (SMP0005738, PW006536)

Organism: Saccharomyces cerevisiae
Category: Metabolite Pathway / Metabolic

Summary:
The biosynthesis of cardiolipin (CL) begins in the endoplasmic reticulum. Glycerone phosphate interacts with an NADPH resulting in the release of NADP and glycerol 3-phosphate. Glycerol 3-phosphate reacts with glycerol-3-phosphate O-acyltransferase resulting in the release of 1-acyl-sn-glycerol 3-phosphate (lysophosphatidic acid or LysoPA). The resulting compound reacts with an acyl-CoA via lysophosphatidate acyltransferase, resulting in the release of a phosphatidic acid (PA or 1,2-diacyl-sn-glycerol 3-phosphate). Phosphatidic acid is transported to the mitochondrial outer membrane. Once in, it gets transported into the mitochondrial inner membrane. The phosphatidic acid reacts with cytidine triphosphate through a phosphatidate cytidyltransferase resulting in the release of a CDP-diacylglycerol (CDP-DG). The resulting compound reacts with a glycerol 3-phosphate through a CDP-diacylglycerol-glycerol-3-phosphate 3-phosphatidyltransferase resulting in the release of cytidine monophosphate and phosphatidylglycerophosphate (PGP). PGP reacts with phosphatidylglycerophosphatase GEP4 resulting in the release of phosphatidylglycerol (PG). PG reacts with a CDP-DG through a cardiolipin synthase resulting in the release of CL and cytidine monophosphate. Cardiolipin remodelling begins with the removal of an acyl chain to form 1-monolysocardiolipin (1-MLCL) via the lipase Cld1p. This is followed by the enzyme Taz1p transferring an acyl chain from a phospholipid (e.g. phosphatidylcholine) to reform cardiolipin.

Reactions:
1. Hydrogen Ion + Glycerone phosphate + NADPH => NADP + Glycerol 3-phosphate
2. (2E)-Hexadecenoyl-CoA + Glycerol 3-phosphate => Coenzyme A + 1-palmitoylglycerol 3-phosphate; catalysed by Glycerol-3-phosphate O-acyltransferase (GPT2, SCT1)
3. Palmityl-CoA + 1-palmitoylglycerol 3-phosphate => Coenzyme A + PA(12:0/14:1(11Z)); catalysed by oleoyl-CoA: lysophosphatidate acyltransferase (LOA1, ALE1, TGL4, SLC1, TGL5)
4. Transport: PA(12:0/14:1(11Z)) [Endoplasmic Reticulum] => PA(12:0/14:1(11Z)) [Mitochondrial Outer Membrane]; transporter: ERMES COMPLEX (MMM1, MDM12, MDM10, MDM34)
5. Transport: PA(12:0/14:1(11Z)) [Mitochondrial Outer Membrane] => PA(12:0/14:1(11Z)) [Inner Membrane]; transporter: Ups1/Mdm35p heterodimer (UPS1, MDM35)
6. PA(12:0/14:1(11Z)) + Cytidine triphosphate + Hydrogen Ion => CDP-DG(12:0/14:1(11Z)) + Pyrophosphate; catalysed by Phosphatidate cytidylyltransferase (CDS1, TAM41); EC 2.7.7.41
7. CDP-DG(12:0/14:1(11Z)) + Glycerol 3-phosphate => Cytidine monophosphate + PGP(16:0/16:0) + Hydrogen Ion; catalysed by CDP-diacylglycerol--glycerol-3-phosphate 3-phosphatidyltransferase (PGS1); EC 2.7.8.5
8. Water + PGP(16:0/16:0) => PG(16:0/16:0) + Phosphate; catalysed by Phosphatidylglycerophosphatase GEP4, mitochondrial (GEP4); EC 3.1.3.27
9. PG(16:0/16:0) + CDP-DG(20:0/26:1(11Z)) => Cytidine monophosphate + Hydrogen Ion + CL(12:0/14:1(11Z)/20:0/26:1(11Z)); catalysed by Cardiolipin synthase (CMP-forming) (CRD1); EC 2.7.8.41
10. CL(12:0/14:1(11Z)/20:0/26:1(11Z)) => CL(12:0/14:1(11Z)/20:0/26:1(11Z)) (the change is not specified)
11. CL(12:0/14:1(11Z)/20:0/26:1(11Z)) => 1-MLCL(0:0/16:0/16:0/16:0); catalysed by lipase Cldp1 (CENPK1137D_3078)
12. 1-MLCL(0:0/16:0/16:0/16:0) => 2-MLCL(16:0/16:0/16:0/0:0)
13. 2-MLCL(16:0/16:0/16:0/0:0) => 2-MLCL(16:0/16:0/16:0/0:0) (the change is not specified)
14. 2-MLCL(16:0/16:0/16:0/0:0) => CL(12:0/14:1(11Z)/20:0/26:1(11Z)); catalysed by transacylase Taz1p (CENPK1137D_1833)

Proteins:
Glycerol-3-phosphate O-acyltransferase 2 (GPT2, P36148); Glycerol-3-phosphate O-acyltransferase 1 (SCT1, P32784); acyl-CoA:lyso-phospholipid acyltransferase (ALE1, Q08548); Probable 1-acyl-sn-glycerol-3-phosphate acyltransferase (SLC1, P33333); Lipase 4 (TGL4, P36165); Lysophosphatidic acid:oleoyl-CoA acyltransferase 1 (LOA1, Q06508); Lipase 5 (TGL5, Q12043); CDP-diacylglycerol--glycerol-3-phosphate 3-phosphatidyltransferase (PGS1, P25578); Phosphatidate cytidylyltransferase, mitochondrial (TAM41, P53230); Phosphatidylglycerophosphatase GEP4, mitochondrial (GEP4, P38812); Protein UPS1, mitochondrial (UPS1, Q05776); Mitochondrial distribution and morphology protein 34 (MDM34, P53083); Phosphatidate cytidylyltransferase (CDS1, P38221); Mitochondrial distribution and morphology protein 35 (MDM35, O60200); Maintenance of mitochondrial morphology protein 1 (MMM1, P41800); Mitochondrial distribution and morphology protein 10 (MDM10, P18409); Mitochondrial distribution and morphology protein 12 (MDM12, Q92328); Cardiolipin synthase (CMP-forming) (CRD1, Q07560); lipase Cldp1 (CENPK1137D_3078, N1P9W4); transacylase Taz1p (CENPK1137D_1833, N1NWI7)

Metabolites:
(2E)-Hexadecenoyl-CoA; 1-MLCL(0:0/16:0/16:0/16:0); 1-palmitoylglycerol 3-phosphate; 2-MLCL(16:0/16:0/16:0/0:0); CDP-DG(12:0/14:1(11Z)); CDP-DG(20:0/26:1(11Z)); CL(12:0/14:1(11Z)/20:0/26:1(11Z)); Coenzyme A; Cytidine monophosphate; Cytidine triphosphate; Glycerol 3-phosphate; Glycerone phosphate; Hydrogen Ion; NADP; NADPH; PA(12:0/14:1(11Z)); PG(16:0/16:0); PGP(16:0/16:0); Palmityl-CoA; Phosphate; Pyrophosphate; Water

References:
PMID 8196651, PMID 7961476, PMID 15210723, PMID 7476212, PMID 8789261, PMID 9169874, PMID 11544256, PMID 8196765, PMID 24374639, PMID 7608137, PMID 1332308, PMID 8972579, PMID 8203164